De Novo Triacylglycerol Biosynthesis TG(22:2(13Z,16Z)/20:3(5Z,8Z,11Z)/20:4(8Z,11Z,14Z,17Z)) (PW139843)

Organism: Mus musculus
Category: Metabolic
Propagated by homology from PW025964

Reactions among these elements
1. Dihydroxyacetone phosphate + NADH => Glycerol 3-phosphate + NAD; catalysed by Glycerol-3-phosphate dehydrogenase [NAD(+)], cytoplasmic (Gpd1)
2. Docosadienoyl-CoA + Glycerol 3-phosphate => Coenzyme A + LysoPA(22:2(13Z,16Z)/0:0); catalysed by Glycerol-3-phosphate acyltransferase (Gpam)
3. LysoPA(22:2(13Z,16Z)/0:0) + Meadoyl-CoA => Coenzyme A + PA(22:2(13Z,16Z)/20:3(5Z,8Z,11Z)); catalysed by 1-Acyl-sn-glycerol-3-phosphate acyltransferase
4. PA(22:2(13Z,16Z)/20:3(5Z,8Z,11Z)) + Water => DG(22:2(13Z,16Z)/20:3(5Z,8Z,11Z)/0:0) + Phosphate; catalysed by Phosphatidate phosphatase
5. DG(22:2(13Z,16Z)/20:3(5Z,8Z,11Z)/0:0) + Eicosatetraenoyl-CoA => TG(22:2(13Z,16Z)/20:3(5Z,8Z,11Z)/20:4(8Z,11Z,14Z,17Z)) + Coenzyme A; catalysed by Diacylglycerol O-acyltransferase

Proteins
Glycerol-3-phosphate dehydrogenase [NAD(+)], cytoplasmic (Gpd1, P13707); Glycerol-3-phosphate dehydrogenase [NAD(+)], cytoplasmic (Gpd1, Q5DTS5); Glycerol-3-phosphate acyltransferase; 1-acyl-sn-glycerol-3-phosphate acyltransferase

Genes in the diagram
Gpam, Agpat1, Lpin1, Dgat1

Metabolites
Coenzyme A; DG(22:2(13Z,16Z)/20:3(5Z,8Z,11Z)/0:0); Dihydroxyacetone phosphate; Docosadienoyl-CoA; Eicosatetraenoyl-CoA; Glycerol 3-phosphate; Hydrogen Ion; LysoPA(22:2(13Z,16Z)/0:0); Meadoyl-CoA; NAD; NADH; PA(22:2(13Z,16Z)/20:3(5Z,8Z,11Z)); Phosphate; TG(22:2(13Z,16Z)/20:3(5Z,8Z,11Z)/20:4(8Z,11Z,14Z,17Z)); Water

Summary
A triglyceride (TG, triacylglycerol, TAG, or triacylglyceride) is an ester derived from glycerol and three fatty acids. Triglycerides are the main constituents of body fat in humans and other animals, as well as vegetable fat. They are also present in the blood to enable the bidirectional transference of adipose fat and blood glucose from the liver, and are a major component of human skin oils. (Wikipedia) De novo biosynthesis of triglycerides is also known as the phosphatidic acid pathway, and it is mainly associated with the liver and adipose tissue. All membrane-localized enzymes are coloured dark green in the image. First, dihydroxyacetone phosphate (or glycerone phosphate) from glycolysis is used by the cytosolic enzyme glycerol-3-phosphate dehydrogenase [NAD(+)] to synthesize sn-glycerol 3-phosphate. Second, the mitochondrial outer membrane enzyme glycerol-3-phosphate acyltransferase esterifies an acyl-group to the sn-1 position of sn-glycerol 3-phosphate to form 1-acyl-sn-glycerol 3-phosphate (lysophosphatidic acid or LPA). The next three steps are localized to the endoplasmic reticulum membrane. The enzyme 1-acyl-sn-glycerol-3-phosphate acyltransferase converts LPA into phosphatidic acid (1,2-diacyl-sn-glycerol 3-phosphate) by esterifying an acyl-group to the sn-2 position of the glycerol backbone. Next, magnesium-dependent phosphatidate phosphatase catalyzes the conversion of phosphatidic acid into diacylglycerol. Last, the enzyme diacylglycerol O-acyltransferase synthesizes triacylglycerol from diacylglycerol and a fatty acyl-CoA.